akk_GCF_018847135.1 (Zhangjyfree/fast-mic-manuscript): glutaminyl-tRNAgln biosynthesis via transamidation
Organism: an organism or community that the file does not name
5 reactions and 2 genes.

1. L-Glutamine amidohydrolase (rxn00189_c0), EC 3.5.1.38, 3.5.1.2
   H2O + L-Glutamine → NH3 + L-Glutamate  (cytosol)
   Genes: NZ_CP072025_1_44

2. L-Glutamate:tRNA(Glu) ligase (AMP-forming) (rxn06937_c0), EC 6.1.1.17
   ATP + L-Glutamate + tRNA-Glu → PPi + H+ + AMP + L-Glutamyl-tRNA-Glu  (cytosol)
   Genes: NZ_CP072025_1_2315

3. L-Asparagine amidohydrolase (rxn00342_c0), EC 3.5.1.38, 3.5.1.2
   H2O + L-Asparagine → NH3 + L-Aspartate  (cytosol)
   Genes: NZ_CP072025_1_44

4. L-Aspartate ammonia-lyase (rxn00347_c0), EC 3.5.1.38, 3.5.1.2
   L-Aspartate → NH3 + Fumarate  (cytosol)
   Genes: NZ_CP072025_1_44

5. D-Glutamine amidohydrolase (rxn01153_c0), EC 3.5.1.38, 3.5.1.2
   H2O + D-Glutamine → NH3 + D-Glutamate  (cytosol)
   Genes: NZ_CP072025_1_44